One subsystem of AGORA2 Streptococcus agalactiae GB00653, a genome-scale metabolic model of Streptococcus agalactiae GB00653, version 2.01: 29 reactions and 28 genes.

1. 4-amino-4-deoxychorismate synthase, EC 2.6.1.85
   chorismate + L-glutamine → 4-amino-4-deoxychorismate + L-glutamate  (cytosol)
   Genes: 1154927.3.1306_21.peg or 1154927.3.590_22.peg
   MetaNetX MNXR30623

2. 4-aminobenzoate synthase, EC 4.1.3.38
   4-amino-4-deoxychorismate → 4-Aminobenzoate + H+ + Pyruvate  (cytosol)
   Genes: 1154927.3.590_22.peg
   MetaNetX MNXR467

3. dihydropteroate synthase, EC 2.5.1.15
   2-Amino-4-hydroxy-6-hydroxymethyl-7,8-dihydropteridine + 4-Aminobenzoate → Dihydropteroate + H2O  (cytosol)
   Genes: (folP [WP_000690157.1] or SAG0336_RS112290) or aroA [WP_000772014.1]
   MetaNetX MNXR1587

4. dihydrofolate synthase, EC 6.3.2.12
   ATP + Dihydropteroate + L-glutamate → ADP + 7,8-Dihydrofolate + H+ + phosphate  (cytosol)
   Genes: 1154927.3.2045_11_19.peg
   MetaNetX MNXR32670

5. dihydrofolate reductase, EC 1.5.1.3
   7,8-Dihydrofolate + NADP+ ⇌ Folate + NADPH  (cytosol)
   Genes: WP_000358401.1 or SAG0336_RS121955 or QOR44_RS06445 [WP_000166043.1]
   MetaNetX MNXR2269

6. Dihydrofolate Reductase, EC 1.5.1.3
   7,8-Dihydrofolate + H+ + NADPH ⇌ NADP+ + 5,6,7,8-Tetrahydrofolate  (cytosol)
   Genes: 1154927.3.42_12.peg
   Rhea 15012; KEGG R00939; MetaNetX MNXR97401

7. 5-Formyltetrahydrofolate:L-glutamate N-formiminotransferase
   5-formyltetrahydrofolate(2-) + L-glutamate ⇌ H+ + N-Formyl-L-glutamate + 5,6,7,8-Tetrahydrofolate  (cytosol)
   Genes: fmt [WP_000163893.1] or SAG0336_RS117585

8. TetrahydrofolateL-glutamate gamma-ligase (ADP-forming), EC 6.3.2.17
   ATP + L-glutamate + 5,6,7,8-Tetrahydrofolate → ADP + H+ + phosphate + Tetrahydrofolyl-[Glu](2)  (cytosol)
   Genes: 1154927.3.2045_11_19.peg
   MetaNetX MNXR82872

9. Formate-Tetrahydrofolate Ligase, EC 6.3.2.17
   ATP + Formate + 5,6,7,8-Tetrahydrofolate → 10-Formyltetrahydrofolate + ADP + phosphate  (cytosol)
   Genes: WP_000845309.1 or SAG0336_RS112010
   MetaNetX MNXR2319

10. Folylpolyglutamate Synthetase (10Fthf), EC 6.3.2.17
   10-Formyltetrahydrofolate + ATP + 4 L-glutamate → 10-formyltetrahydrofolate-[Glu](5) + ADP + 3 H2O + H+ + phosphate  (cytosol)
   Genes: SAG0336_RS112300 and (SAG0336_RS112300 or WP_000222113.1)
   MetaNetX MNXR81305

11. Methenyltetrahydrofolate Cyclohydrolase, EC 3.5.4.9
   H2O + 5,10-Methenyltetrahydrofolate ⇌ 10-Formyltetrahydrofolate + H+  (cytosol)
   Genes: (SAG0336_RS112010 or WP_000845309.1) or (SAG0336_RS115730 and SAG0336_RS115730)
   Rhea 23703; KEGG R01655; MetaNetX MNXR101748

12. Glutamate formiminotransferase (EC 2.1.2.5) @ Glutamate formyltransferase
   5-Formiminotetrahydrofolate + L-glutamate ⇌ N-Formimidoyl-L-glutamate + H+ + 5,6,7,8-Tetrahydrofolate  (cytosol)
   Genes: fmt [WP_000163893.1] or SAG0336_RS117585
   MetaNetX MNXR32839

13. Glycine Cleavage System, EC 2.1.2.10
   Glycine + NAD+ + 5,6,7,8-Tetrahydrofolate → CO2 + 5,10-Methylenetetrahydrofolate + NADH + Ammonium  (cytosol)
   Genes: WP_000685111.1 or SAG0336_RS119825
   MetaNetX MNXR83036

14. methylenetetrahydrofolate reductase NADPH2, EC 1.5.1.20
   5-Methyltetrahydrofolate + NADP+ ⇌ 2 H+ + 5,10-Methylenetetrahydrofolate + NADPH  (cytosol)
   Genes: SAG0336_RS116835
   MetaNetX MNXR3645

15. Methylenetetrahydrofolate Dehydrogenase (NADP), EC 1.5.1.5
   5,10-Methylenetetrahydrofolate + NADP+ ⇌ 5,10-Methenyltetrahydrofolate + NADPH  (cytosol)
   Genes: SAG0336_RS115730 and SAG0336_RS115730
   Rhea 22815; KEGG R01220; MetaNetX MNXR101749

16. aminomethyltransferase
   5-formyltetrahydrofolate(2-) + H+ ⇌ H2O + 5,10-Methenyltetrahydrofolate  (cytosol)
   Genes: WP_000685111.1 or SAG0336_RS119825
   MetaNetX MNXR2272

17. rxn03005
   N2-Formyl-N1-(5-phospho-D-ribosyl)glycinamide + 2 H+ + 5,6,7,8-Tetrahydrofolate ⇌ N1-(5-Phospho-D-ribosyl)glycinamide + H2O + 5,10-Methenyltetrahydrofolate  (cytosol)
   Genes: SAG0336_RS119825 or WP_000685111.1

18. dihydropteroate synthase, EC 2.5.1.15
   2-Amino-4-hydroxy-6-hydroxymethyl-7,8-dihydropteridine diphosphate + 4-Aminobenzoate → Dihydropteroate + Diphosphate  (cytosol)
   Genes: 1154927.3.2047.peg
   MetaNetX MNXR69004

19. alkaline phosphatase (Dihydroneopterin), EC 3.1.3.1
   7,8-dihydroneopterin 3-triphosphate(4-) + 3 H2O → Dihydroneopterin + 2 H+ + 3 phosphate  (cytosol)
   Genes: QOR44_RS06790 [WP_000721261.1]
   MetaNetX MNXR603

20. dihydroneopterin aldolase, EC 4.1.2.25
   Dihydroneopterin → 2-Amino-4-hydroxy-6-hydroxymethyl-7,8-dihydropteridine + glycolaldehyde  (cytosol)
   Genes: 1154927.3.2048_7.peg
   MetaNetX MNXR1567

21. 2-amino-4-hydroxy-6-hydroxymethyldihydropteridine diphosphokinase, EC 2.7.6.3
   2-Amino-4-hydroxy-6-hydroxymethyl-7,8-dihydropteridine + ATP → 2-Amino-4-hydroxy-6-hydroxymethyl-7,8-dihydropteridine diphosphate + AMP + H+  (cytosol)
   Genes: 1154927.3.2049.peg
   MetaNetX MNXR55638

22. Meso-diaminopimelate D-dehydrogenase, EC 1.4.1.16
   meso-2,6-Diaminoheptanedioate + H2O + NADP+ ⇌ H+ + L-2-Amino-6-oxopimelate + NADPH + Ammonium  (cytosol)
   Genes: WP_000200441.1
   MetaNetX MNXR93769

23. Dihydroneopterin triphosphate pyrophosphatase, EC 3.6.1.-
   7,8-dihydroneopterin 3-triphosphate(4-) + H2O → Dihydroneopterin monophosphate + H+ + Diphosphate  (cytosol)
   MetaNetX MNXR1717

24. Dihydroneopterin monophosphate dephosphorylase, EC 3.6.1.-
   Dihydroneopterin monophosphate + H2O → Dihydroneopterin + phosphate  (cytosol)
   MetaNetX MNXR1716

25. 5-Formethyltetrahydrofolate Cyclo-Ligase, EC 6.3.3.2
   5-formyltetrahydrofolate(2-) + ATP → ADP + 5,10-Methenyltetrahydrofolate + phosphate  (cytosol)
   Genes: WP_000412413.1 or SAG0336_RS121755
   Rhea 10491; KEGG R02301; MetaNetX MNXR99668

26. GTP 7, 8-8, 9-Dihydrolase, EC 3.5.4.16
   GTP + H2O → Formamidopyrimidine nucleoside triphosphate  (cytosol)
   Genes: SAG0336_RS112295
   MetaNetX MNXR2834

27. Formamidopyrimidine Nucleoside Triphosphate 7, 8-8, 9-Dihydrolase, EC 3.5.4.16
   Formamidopyrimidine nucleoside triphosphate + H2O → 2,5-Diaminopyrimidine nucleoside triphosphate + Formate + H+  (cytosol)
   Genes: SAG0336_RS112295
   MetaNetX MNXR85297

28. GTP 7, 8-8, 9-Dihydrolase, EC 3.5.4.16
   2,5-Diaminopyrimidine nucleoside triphosphate → 2,5-Diamino-6-(5-triphosphoryl-3,4-trihydroxy-2-oxopentyl)- amino-4-oxopyrimidine  (cytosol)
   Genes: SAG0336_RS112295
   MetaNetX MNXR74388

29. 2-Amino-4-Hydroxy-6- (Erythro-1, 2, 3-Trihydroxypropyl) Dihydropteridine Triphosphate 7, 8-8, 9-Dihydrolase, EC 3.5.4.16
   7,8-dihydroneopterin 3-triphosphate(4-) + H2O → 2,5-Diamino-6-(5-triphosphoryl-3,4-trihydroxy-2-oxopentyl)- amino-4-oxopyrimidine  (cytosol)
   Genes: SAG0336_RS112295
   MetaNetX MNXR74304

Subsystem: Folate metabolism